ModelinRefCondition (bgoli/cbmpy-dev): Tyrosine, Tryptophan, and Phenylalanine Metabolism
Organism: an organism or community that the file does not name
19 reactions.
The model file names no subsystems; reactions are grouped by the subsystem or pathway that their identifiers have in BiGG, VMH, KEGG or MetaCyc, so a group may be only a fragment of its pathway.

reaction | equation | compartment | EC | gene rule | PMID
tyrosine transaminase | 2-Oxoglutarate + L-Tyrosine <-> 3-(4-Hydroxyphenyl)pyruvate + L-Glutamate | cytosol | 2.6.1.1, 2.6.1.5, 2.6.1.57 | - | -
phenylalanine transaminase | 2-Oxoglutarate + L-Phenylalanine <-> L-Glutamate + Phenylpyruvate | cytosol | 2.6.1.1, 2.6.1.5, 2.6.1.57 | - | -
shikimate kinase | ATP + Shikimate -> ADP + H+ + Shikimate 5-phosphate | cytosol | 2.7.1.71 | - | -
chorismate synthase | 5-O-(1-Carboxyvinyl)-3-phosphoshikimate -> Phosphate + chorismate | cytosol | 4.2.3.5 | - | -
anthranilate synthase | L-Glutamine + chorismate -> H+ + L-Glutamate + Pyruvate + Anthranilate | cytosol | 4.1.3.27 | - | -
anthranilate phosphoribosyltransferase | 5-Phospho-alpha-D-ribose 1-diphosphate + Anthranilate -> Diphosphate + N-(5-Phospho-D-ribosyl)anthranilate | cytosol | 2.4.2.18 | - | -
phosphoribosylanthranilate isomerase (irreversible) | N-(5-Phospho-D-ribosyl)anthranilate -> 1-(2-Carboxyphenylamino)-1-deoxy-D-ribulose 5-phosphate | cytosol | 5.3.1.24 | - | -
indole-3-glycerol-phosphate synthase | H+ + 1-(2-Carboxyphenylamino)-1-deoxy-D-ribulose 5-phosphate -> CO2 + H2O + C'-(3-Indolyl)-glycerol 3-phosphate | cytosol | 4.1.1.48 | - | -
Tryptophan synthase (indoleglycerol phosphate) | C'-(3-Indolyl)-glycerol 3-phosphate -> Glyceraldehyde 3-phosphate + Indole | cytosol | 4.1.2.8, 4.2.1.20 | - | -
Tryptophan synthase (indole) | Indole + L-Serine <-> L-Tryptophan + H2O | cytosol | 4.2.1.122, 4.2.1.20 | - | -
tryptophan synthase (indoleglycerol phosphate) | L-Serine + C'-(3-Indolyl)-glycerol 3-phosphate -> H2O + Glyceraldehyde 3-phosphate + L-Tryptophan | cytosol | 4.2.1.20 | - | -
chorismate mutase | chorismate -> Prephenate | cytosol | 5.4.99.5 | - | -
prephenate dehydratase | H+ + Prephenate -> CO2 + H2O + Phenylpyruvate | cytosol | 4.2.1.51, 4.2.1.91 | - | -
prephenate dehydrogenase | NAD+ + Prephenate -> NADH + 3-(4-Hydroxyphenyl)pyruvate + CO2 | cytosol | 1.3.1.12 | - | -
amidase | H2O + Indole-3-acetamide -> Ammonium + Indole-3-acetate | cytosol | 3.5.1.4 | - | -
amidase | H2O + 2-Phenylacetamide -> Ammonium + Phenylacetic acid | cytosol | 3.5.1.11, 3.5.1.4 | - | -
3-deoxy-D-arabino-heptulosonate 7-phosphate synthetase | H2O + D-Erythrose 4-phosphate + Phosphoenolpyruvate -> Phosphate + 2-Dehydro-3-deoxy-D-arabino-heptonate 7-phosphate | cytosol | 2.5.1.54 | - | -
3-dehydroquinate synthase | 2-Dehydro-3-deoxy-D-arabino-heptonate 7-phosphate -> Phosphate + 3-Dehydroquinate | cytosol | 4.2.3.4 | - | -
3-dehydroquinate dehydratase, irreversible | 3-Dehydroquinate -> H2O + 3-Dehydroshikimate | cytosol | 4.2.1.10 | - | -